Organism: Mus musculus
Category: Metabolite Pathway / Metabolic

## Steps
1. NADH + Dihydroxyacetone phosphate + Hydrogen Ion => NAD + Glycerol 3-phosphate; catalyst: Glycerol-3-phosphate dehydrogenase [NAD(+)], cytoplasmic (Gpd1)
2. Gondoyl-CoA + Glycerol 3-phosphate => Coenzyme A + LPA(20:1(11Z)/0:0); catalyst: Glycerol-3-phosphate acyltransferase 1, mitochondrial (Gpam)
3. Transport: LPA(20:1(11Z)/0:0) [Mitochondrial Outer Membrane] => LPA(20:1(11Z)/0:0) [Endoplasmic Reticulum Membrane]
4. Clupanodonoyl-CoA + LPA(20:1(11Z)/0:0) => Coenzyme A + PA(20:1(11Z)/22:5(7Z,10Z,13Z,16Z,19Z)); catalyst: 1-acyl-sn-glycerol-3-phosphate acyltransferase beta (Agpat2)
5. Water + PA(20:1(11Z)/22:5(7Z,10Z,13Z,16Z,19Z)) => DG(20:1(11Z)/22:5(7Z,10Z,13Z,16Z,19Z)/0:0) + Phosphate; catalyst: Phosphatidate phosphatase LPIN1 (Lpin1)
6. Tetracosanoyl-CoA + DG(20:1(11Z)/22:5(7Z,10Z,13Z,16Z,19Z)/0:0) => Coenzyme A + TG(20:1(11Z)/22:5(7Z,10Z,13Z,16Z,19Z)/24:0); catalyst: Diacylglycerol O-acyltransferase 1 (Dgat1)

## Linked pathways
Glycolysis via Dihydroxyacetone phosphate

## Proteins
Diacylglycerol O-acyltransferase 1 (Dgat1, Q9Z2A7); Glycerol-3-phosphate acyltransferase 1, mitochondrial (Gpam, Q61586); Phosphatidate phosphatase LPIN1 (Lpin1, Q91ZP3); 1-acyl-sn-glycerol-3-phosphate acyltransferase beta (Agpat2, Q8K3K7); Glycerol-3-phosphate dehydrogenase [NAD(+)], cytoplasmic (Gpd1, P13707)

## Metabolites
Clupanodonoyl-CoA; Coenzyme A; DG(20:1(11Z)/22:5(7Z,10Z,13Z,16Z,19Z)/0:0); Dihydroxyacetone phosphate; Glycerol 3-phosphate; Gondoyl-CoA; Hydrogen Ion; LPA(20:1(11Z)/0:0); NAD; NADH; PA(20:1(11Z)/22:5(7Z,10Z,13Z,16Z,19Z)); Phosphate; TG(20:1(11Z)/22:5(7Z,10Z,13Z,16Z,19Z)/24:0); Tetracosanoyl-CoA; Water

## Summary
A triglyceride (TG, triacylglycerol, TAG, or triacylglyceride) is an ester derived from glycerol and three fatty acids. Triglycerides are the main constituents of body fat in humans and other animals, as well as vegetable fat. They are also present in the blood to enable the bidirectional transference of adipose fat and blood glucose from the liver, and are a major component of human skin oils (Wikipedia). De novo biosynthesis of triglycerides is also known as the phosphatidic acid pathway, and it is mainly associated with the liver and adipose tissue. All membrane-localized enzymes are coloured dark green in the image. First, dihydroxyacetone phosphate (or glycerone phosphate) from glycolysis is used by the cytosolic enzyme glycerol-3-phosphate dehydrogenase [NAD(+)] to synthesize sn-glycerol 3-phosphate. Second, the mitochondrial outer membrane enzyme glycerol-3-phosphate acyltransferase esterifies an acyl-group to the sn-1 position of sn-glycerol 3-phosphate to form 1-acyl-sn-glycerol 3-phosphate (lysophosphatidic acid or LPA). The next three steps are localized to the endoplasmic reticulum membrane. The enzyme 1-acyl-sn-glycerol-3-phosphate acyltransferase converts LPA into phosphatidic acid (1,2-diacyl-sn-glycerol 3-phosphate) by esterifying an acyl-group to the sn-2 position of the glycerol backbone. Next, magnesium-dependent phosphatidate phosphatase catalyzes the conversion of phosphatidic acid into diacylglycerol. Last, the enzyme diacylglycerol O-acyltransferase synthesizes triacylglycerol from diacylglycerol and a fatty acyl-CoA.

## References
PMID 8944226, PMID 3027100, PMID 3755721, PMID 3015943, PMID 11792863, PMID 11138012, PMID 16141072

Pathway: De Novo Triacylglycerol Biosynthesis TG(20:1(11Z)/22:5(7Z,10Z,13Z,16Z,19Z)/24:0) (SMP0067716, PW068726)